modelKMX_galactosidase (edkerk/pcSecYeastSpecies): Reactions with no subsystem (part 102 of 113)
Organism: an organism or community that the file does not name
17129 reactions and 738 genes.

- 1807 ATP + 3614 H2O + 1807 GTP + 48 Val-tRNA(Val) + 74 Ile-tRNA(Ile) + 112 Leu-tRNA(Leu) + 4 Trp-tRNA(Trp) + 17 Met-tRNA(Met) + 14 Cys-tRNA(Cys) + 14 His-tRNA(His) + 29 Tyr-tRNA(Tyr) + 34 Ala-tRNA(Ala) + 57 Asn-tRNA(Asn) + 31 Gln-tRNA(Gln) + 18 Gly-tRNA(Gly) + 90 Lys-tRNA(Lys) + 36 Phe-tRNA(Phe) + 33 Pro-tRNA(Pro) + 73 Ser-tRNA(Ser) + 44 Thr-tRNA(Thr) + 74 Asp-tRNA(Asp) + 23 s_0428 + 78 s_0748 -> 3614 H+ + 1807 ADP + 3614 phosphate + 1807 GDP + 48 tRNA(Val), cytoplasmic + 74 tRNA(Ile), cytoplasmic + 112 tRNA(Leu), cytoplasmic + 4 tRNA(Trp), cytoplasmic + 17 tRNA(Met), cytoplasmic + 14 tRNA(Cys), cytoplasmic + 14 tRNA(His), cytoplasmic + 29 tRNA(Tyr), cytoplasmic + 34 tRNA(Ala), cytoplasmic + 57 tRNA(Asn), cytoplasmic + 31 tRNA(Gln), cytoplasmic + 18 tRNA(Gly), cytoplasmic + 90 tRNA(Lys), cytoplasmic + 36 tRNA(Phe), cytoplasmic + 33 tRNA(Pro), cytoplasmic + 73 tRNA(Ser), cytoplasmic + 44 tRNA(Thr), cytoplasmic + 74 tRNA(Asp), cytoplasmic + 23 s_1583 + 78 s_1591 + KLMA 60372 peptide in the cytoplasm. r_KLMA_60372_peptide_translation, no gene assigned.
- 383 ATP + 766 H2O + 383 GTP + 13 Val-tRNA(Val) + 15 Ile-tRNA(Ile) + 16 Leu-tRNA(Leu) + Trp-tRNA(Trp) + 9 Met-tRNA(Met) + Cys-tRNA(Cys) + 3 His-tRNA(His) + 8 Tyr-tRNA(Tyr) + 10 Ala-tRNA(Ala) + 16 Asn-tRNA(Asn) + 7 Gln-tRNA(Gln) + 12 Gly-tRNA(Gly) + 9 Lys-tRNA(Lys) + 12 Phe-tRNA(Phe) + 7 Pro-tRNA(Pro) + 19 Ser-tRNA(Ser) + 9 Thr-tRNA(Thr) + 9 Asp-tRNA(Asp) + 6 s_0428 + 9 s_0748 -> 766 H+ + 383 ADP + 766 phosphate + 383 GDP + 13 tRNA(Val), cytoplasmic + 15 tRNA(Ile), cytoplasmic + 16 tRNA(Leu), cytoplasmic + tRNA(Trp), cytoplasmic + 9 tRNA(Met), cytoplasmic + tRNA(Cys), cytoplasmic + 3 tRNA(His), cytoplasmic + 8 tRNA(Tyr), cytoplasmic + 10 tRNA(Ala), cytoplasmic + 16 tRNA(Asn), cytoplasmic + 7 tRNA(Gln), cytoplasmic + 12 tRNA(Gly), cytoplasmic + 9 tRNA(Lys), cytoplasmic + 12 tRNA(Phe), cytoplasmic + 7 tRNA(Pro), cytoplasmic + 19 tRNA(Ser), cytoplasmic + 9 tRNA(Thr), cytoplasmic + 9 tRNA(Asp), cytoplasmic + 6 s_1583 + 9 s_1591 + KLMA 60380 peptide in the cytoplasm. r_KLMA_60380_peptide_translation, no gene assigned.
- 1087 ATP + 2174 H2O + 1087 GTP + 35 Val-tRNA(Val) + 39 Ile-tRNA(Ile) + 46 Leu-tRNA(Leu) + 2 Trp-tRNA(Trp) + 12 Met-tRNA(Met) + Cys-tRNA(Cys) + 11 His-tRNA(His) + 15 Tyr-tRNA(Tyr) + 32 Ala-tRNA(Ala) + 31 Asn-tRNA(Asn) + 27 Gln-tRNA(Gln) + 31 Gly-tRNA(Gly) + 34 Lys-tRNA(Lys) + 22 Phe-tRNA(Phe) + 23 Pro-tRNA(Pro) + 50 Ser-tRNA(Ser) + 29 Thr-tRNA(Thr) + 32 Asp-tRNA(Asp) + 23 s_0428 + 48 s_0748 -> 2174 H+ + 1087 ADP + 2174 phosphate + 1087 GDP + 35 tRNA(Val), cytoplasmic + 39 tRNA(Ile), cytoplasmic + 46 tRNA(Leu), cytoplasmic + 2 tRNA(Trp), cytoplasmic + 12 tRNA(Met), cytoplasmic + tRNA(Cys), cytoplasmic + 11 tRNA(His), cytoplasmic + 15 tRNA(Tyr), cytoplasmic + 32 tRNA(Ala), cytoplasmic + 31 tRNA(Asn), cytoplasmic + 27 tRNA(Gln), cytoplasmic + 31 tRNA(Gly), cytoplasmic + 34 tRNA(Lys), cytoplasmic + 22 tRNA(Phe), cytoplasmic + 23 tRNA(Pro), cytoplasmic + 50 tRNA(Ser), cytoplasmic + 29 tRNA(Thr), cytoplasmic + 32 tRNA(Asp), cytoplasmic + 23 s_1583 + 48 s_1591 + KLMA 60410 peptide in the cytoplasm. r_KLMA_60410_peptide_translation, no gene assigned.
- 1667 ATP + 3334 H2O + 1667 GTP + 63 Val-tRNA(Val) + 53 Ile-tRNA(Ile) + 69 Leu-tRNA(Leu) + 2 Trp-tRNA(Trp) + 23 Met-tRNA(Met) + 4 Cys-tRNA(Cys) + 9 His-tRNA(His) + 18 Tyr-tRNA(Tyr) + 79 Ala-tRNA(Ala) + 34 Asn-tRNA(Asn) + 24 Gln-tRNA(Gln) + 63 Gly-tRNA(Gly) + 51 Lys-tRNA(Lys) + 28 Phe-tRNA(Phe) + 38 Pro-tRNA(Pro) + 40 Ser-tRNA(Ser) + 43 Thr-tRNA(Thr) + 72 Asp-tRNA(Asp) + 50 s_0428 + 70 s_0748 -> 3334 H+ + 1667 ADP + 3334 phosphate + 1667 GDP + 63 tRNA(Val), cytoplasmic + 53 tRNA(Ile), cytoplasmic + 69 tRNA(Leu), cytoplasmic + 2 tRNA(Trp), cytoplasmic + 23 tRNA(Met), cytoplasmic + 4 tRNA(Cys), cytoplasmic + 9 tRNA(His), cytoplasmic + 18 tRNA(Tyr), cytoplasmic + 79 tRNA(Ala), cytoplasmic + 34 tRNA(Asn), cytoplasmic + 24 tRNA(Gln), cytoplasmic + 63 tRNA(Gly), cytoplasmic + 51 tRNA(Lys), cytoplasmic + 28 tRNA(Phe), cytoplasmic + 38 tRNA(Pro), cytoplasmic + 40 tRNA(Ser), cytoplasmic + 43 tRNA(Thr), cytoplasmic + 72 tRNA(Asp), cytoplasmic + 50 s_1583 + 70 s_1591 + KLMA 60484 peptide in the cytoplasm. r_KLMA_60484_peptide_translation, no gene assigned.
- 365 ATP + 730 H2O + 365 GTP + 14 Val-tRNA(Val) + 12 Ile-tRNA(Ile) + 19 Leu-tRNA(Leu) + 4 Trp-tRNA(Trp) + 6 Met-tRNA(Met) + Cys-tRNA(Cys) + 3 His-tRNA(His) + 5 Tyr-tRNA(Tyr) + 11 Ala-tRNA(Ala) + 9 Asn-tRNA(Asn) + 6 Gln-tRNA(Gln) + 14 Gly-tRNA(Gly) + 10 Lys-tRNA(Lys) + 8 Phe-tRNA(Phe) + 5 Pro-tRNA(Pro) + 9 Ser-tRNA(Ser) + 13 Thr-tRNA(Thr) + 7 Asp-tRNA(Asp) + 11 s_0428 + 15 s_0748 -> 730 H+ + 365 ADP + 730 phosphate + 365 GDP + 14 tRNA(Val), cytoplasmic + 12 tRNA(Ile), cytoplasmic + 19 tRNA(Leu), cytoplasmic + 4 tRNA(Trp), cytoplasmic + 6 tRNA(Met), cytoplasmic + tRNA(Cys), cytoplasmic + 3 tRNA(His), cytoplasmic + 5 tRNA(Tyr), cytoplasmic + 11 tRNA(Ala), cytoplasmic + 9 tRNA(Asn), cytoplasmic + 6 tRNA(Gln), cytoplasmic + 14 tRNA(Gly), cytoplasmic + 10 tRNA(Lys), cytoplasmic + 8 tRNA(Phe), cytoplasmic + 5 tRNA(Pro), cytoplasmic + 9 tRNA(Ser), cytoplasmic + 13 tRNA(Thr), cytoplasmic + 7 tRNA(Asp), cytoplasmic + 11 s_1583 + 15 s_1591 + KLMA 60505 peptide in the cytoplasm. r_KLMA_60505_peptide_translation, no gene assigned.
- 2515 ATP + 5030 H2O + 2515 GTP + 72 Val-tRNA(Val) + 58 Ile-tRNA(Ile) + 105 Leu-tRNA(Leu) + 19 Trp-tRNA(Trp) + 10 Met-tRNA(Met) + 3 Cys-tRNA(Cys) + 22 His-tRNA(His) + 25 Tyr-tRNA(Tyr) + 125 Ala-tRNA(Ala) + 77 Asn-tRNA(Asn) + 40 Gln-tRNA(Gln) + 60 Gly-tRNA(Gly) + 82 Lys-tRNA(Lys) + 41 Phe-tRNA(Phe) + 109 Pro-tRNA(Pro) + 146 Ser-tRNA(Ser) + 89 Thr-tRNA(Thr) + 64 Asp-tRNA(Asp) + 36 s_0428 + 74 s_0748 -> 5030 H+ + 2515 ADP + 5030 phosphate + 2515 GDP + 72 tRNA(Val), cytoplasmic + 58 tRNA(Ile), cytoplasmic + 105 tRNA(Leu), cytoplasmic + 19 tRNA(Trp), cytoplasmic + 10 tRNA(Met), cytoplasmic + 3 tRNA(Cys), cytoplasmic + 22 tRNA(His), cytoplasmic + 25 tRNA(Tyr), cytoplasmic + 125 tRNA(Ala), cytoplasmic + 77 tRNA(Asn), cytoplasmic + 40 tRNA(Gln), cytoplasmic + 60 tRNA(Gly), cytoplasmic + 82 tRNA(Lys), cytoplasmic + 41 tRNA(Phe), cytoplasmic + 109 tRNA(Pro), cytoplasmic + 146 tRNA(Ser), cytoplasmic + 89 tRNA(Thr), cytoplasmic + 64 tRNA(Asp), cytoplasmic + 36 s_1583 + 74 s_1591 + KLMA 60508 peptide in the cytoplasm. r_KLMA_60508_peptide_translation, no gene assigned.
- 2425 ATP + 4850 H2O + 2425 GTP + 88 Val-tRNA(Val) + 80 Ile-tRNA(Ile) + 117 Leu-tRNA(Leu) + 19 Trp-tRNA(Trp) + 16 Met-tRNA(Met) + 8 Cys-tRNA(Cys) + 31 His-tRNA(His) + 32 Tyr-tRNA(Tyr) + 93 Ala-tRNA(Ala) + 62 Asn-tRNA(Asn) + 48 Gln-tRNA(Gln) + 56 Gly-tRNA(Gly) + 80 Lys-tRNA(Lys) + 55 Phe-tRNA(Phe) + 47 Pro-tRNA(Pro) + 98 Ser-tRNA(Ser) + 64 Thr-tRNA(Thr) + 78 Asp-tRNA(Asp) + 51 s_0428 + 89 s_0748 -> 4850 H+ + 2425 ADP + 4850 phosphate + 2425 GDP + 88 tRNA(Val), cytoplasmic + 80 tRNA(Ile), cytoplasmic + 117 tRNA(Leu), cytoplasmic + 19 tRNA(Trp), cytoplasmic + 16 tRNA(Met), cytoplasmic + 8 tRNA(Cys), cytoplasmic + 31 tRNA(His), cytoplasmic + 32 tRNA(Tyr), cytoplasmic + 93 tRNA(Ala), cytoplasmic + 62 tRNA(Asn), cytoplasmic + 48 tRNA(Gln), cytoplasmic + 56 tRNA(Gly), cytoplasmic + 80 tRNA(Lys), cytoplasmic + 55 tRNA(Phe), cytoplasmic + 47 tRNA(Pro), cytoplasmic + 98 tRNA(Ser), cytoplasmic + 64 tRNA(Thr), cytoplasmic + 78 tRNA(Asp), cytoplasmic + 51 s_1583 + 89 s_1591 + KLMA 60523 peptide in the cytoplasm. r_KLMA_60523_peptide_translation, no gene assigned.
- 505 ATP + 1010 H2O + 505 GTP + 8 Val-tRNA(Val) + 20 Ile-tRNA(Ile) + 32 Leu-tRNA(Leu) + Trp-tRNA(Trp) + 8 Met-tRNA(Met) + 4 His-tRNA(His) + 8 Tyr-tRNA(Tyr) + 13 Ala-tRNA(Ala) + 14 Asn-tRNA(Asn) + 19 Gln-tRNA(Gln) + 11 Gly-tRNA(Gly) + 23 Lys-tRNA(Lys) + 7 Phe-tRNA(Phe) + 2 Pro-tRNA(Pro) + 19 Ser-tRNA(Ser) + 17 Thr-tRNA(Thr) + 16 Asp-tRNA(Asp) + 12 s_0428 + 18 s_0748 -> 1010 H+ + 505 ADP + 1010 phosphate + 505 GDP + 8 tRNA(Val), cytoplasmic + 20 tRNA(Ile), cytoplasmic + 32 tRNA(Leu), cytoplasmic + tRNA(Trp), cytoplasmic + 8 tRNA(Met), cytoplasmic + 4 tRNA(His), cytoplasmic + 8 tRNA(Tyr), cytoplasmic + 13 tRNA(Ala), cytoplasmic + 14 tRNA(Asn), cytoplasmic + 19 tRNA(Gln), cytoplasmic + 11 tRNA(Gly), cytoplasmic + 23 tRNA(Lys), cytoplasmic + 7 tRNA(Phe), cytoplasmic + 2 tRNA(Pro), cytoplasmic + 19 tRNA(Ser), cytoplasmic + 17 tRNA(Thr), cytoplasmic + 16 tRNA(Asp), cytoplasmic + 12 s_1583 + 18 s_1591 + KLMA 70031 peptide in the cytoplasm. r_KLMA_70031_peptide_translation, no gene assigned.
- 385 ATP + 770 H2O + 385 GTP + 10 Val-tRNA(Val) + 15 Ile-tRNA(Ile) + 17 Leu-tRNA(Leu) + 7 Trp-tRNA(Trp) + 2 Met-tRNA(Met) + Cys-tRNA(Cys) + His-tRNA(His) + 4 Tyr-tRNA(Tyr) + 17 Ala-tRNA(Ala) + 11 Asn-tRNA(Asn) + 8 Gln-tRNA(Gln) + 5 Gly-tRNA(Gly) + 17 Lys-tRNA(Lys) + 11 Phe-tRNA(Phe) + 6 Pro-tRNA(Pro) + 19 Ser-tRNA(Ser) + 14 Thr-tRNA(Thr) + 10 Asp-tRNA(Asp) + 7 s_0428 + 10 s_0748 -> 770 H+ + 385 ADP + 770 phosphate + 385 GDP + 10 tRNA(Val), cytoplasmic + 15 tRNA(Ile), cytoplasmic + 17 tRNA(Leu), cytoplasmic + 7 tRNA(Trp), cytoplasmic + 2 tRNA(Met), cytoplasmic + tRNA(Cys), cytoplasmic + tRNA(His), cytoplasmic + 4 tRNA(Tyr), cytoplasmic + 17 tRNA(Ala), cytoplasmic + 11 tRNA(Asn), cytoplasmic + 8 tRNA(Gln), cytoplasmic + 5 tRNA(Gly), cytoplasmic + 17 tRNA(Lys), cytoplasmic + 11 tRNA(Phe), cytoplasmic + 6 tRNA(Pro), cytoplasmic + 19 tRNA(Ser), cytoplasmic + 14 tRNA(Thr), cytoplasmic + 10 tRNA(Asp), cytoplasmic + 7 s_1583 + 10 s_1591 + KLMA 70049 peptide in the cytoplasm. r_KLMA_70049_peptide_translation, no gene assigned.
- 411 ATP + 822 H2O + 411 GTP + 15 Val-tRNA(Val) + 15 Ile-tRNA(Ile) + 18 Leu-tRNA(Leu) + 2 Trp-tRNA(Trp) + 3 Met-tRNA(Met) + 3 Cys-tRNA(Cys) + His-tRNA(His) + 7 Tyr-tRNA(Tyr) + 9 Ala-tRNA(Ala) + 11 Asn-tRNA(Asn) + 8 Gln-tRNA(Gln) + 15 Gly-tRNA(Gly) + 18 Lys-tRNA(Lys) + 9 Phe-tRNA(Phe) + Pro-tRNA(Pro) + 16 Ser-tRNA(Ser) + 18 Thr-tRNA(Thr) + 17 Asp-tRNA(Asp) + 6 s_0428 + 13 s_0748 -> 822 H+ + 411 ADP + 822 phosphate + 411 GDP + 15 tRNA(Val), cytoplasmic + 15 tRNA(Ile), cytoplasmic + 18 tRNA(Leu), cytoplasmic + 2 tRNA(Trp), cytoplasmic + 3 tRNA(Met), cytoplasmic + 3 tRNA(Cys), cytoplasmic + tRNA(His), cytoplasmic + 7 tRNA(Tyr), cytoplasmic + 9 tRNA(Ala), cytoplasmic + 11 tRNA(Asn), cytoplasmic + 8 tRNA(Gln), cytoplasmic + 15 tRNA(Gly), cytoplasmic + 18 tRNA(Lys), cytoplasmic + 9 tRNA(Phe), cytoplasmic + tRNA(Pro), cytoplasmic + 16 tRNA(Ser), cytoplasmic + 18 tRNA(Thr), cytoplasmic + 17 tRNA(Asp), cytoplasmic + 6 s_1583 + 13 s_1591 + KLMA 70054 peptide in the cytoplasm. r_KLMA_70054_peptide_translation, no gene assigned.
- 3515 ATP + 7030 H2O + 3515 GTP + 75 Val-tRNA(Val) + 111 Ile-tRNA(Ile) + 247 Leu-tRNA(Leu) + 7 Trp-tRNA(Trp) + 20 Met-tRNA(Met) + 7 Cys-tRNA(Cys) + 20 His-tRNA(His) + 27 Tyr-tRNA(Tyr) + 80 Ala-tRNA(Ala) + 107 Asn-tRNA(Asn) + 81 Gln-tRNA(Gln) + 29 Gly-tRNA(Gly) + 191 Lys-tRNA(Lys) + 50 Phe-tRNA(Phe) + 29 Pro-tRNA(Pro) + 177 Ser-tRNA(Ser) + 106 Thr-tRNA(Thr) + 114 Asp-tRNA(Asp) + 51 s_0428 + 228 s_0748 -> 7030 H+ + 3515 ADP + 7030 phosphate + 3515 GDP + 75 tRNA(Val), cytoplasmic + 111 tRNA(Ile), cytoplasmic + 247 tRNA(Leu), cytoplasmic + 7 tRNA(Trp), cytoplasmic + 20 tRNA(Met), cytoplasmic + 7 tRNA(Cys), cytoplasmic + 20 tRNA(His), cytoplasmic + 27 tRNA(Tyr), cytoplasmic + 80 tRNA(Ala), cytoplasmic + 107 tRNA(Asn), cytoplasmic + 81 tRNA(Gln), cytoplasmic + 29 tRNA(Gly), cytoplasmic + 191 tRNA(Lys), cytoplasmic + 50 tRNA(Phe), cytoplasmic + 29 tRNA(Pro), cytoplasmic + 177 tRNA(Ser), cytoplasmic + 106 tRNA(Thr), cytoplasmic + 114 tRNA(Asp), cytoplasmic + 51 s_1583 + 228 s_1591 + KLMA 70075 peptide in the cytoplasm. r_KLMA_70075_peptide_translation, no gene assigned.
- 441 ATP + 882 H2O + 441 GTP + 12 Val-tRNA(Val) + 26 Ile-tRNA(Ile) + 27 Leu-tRNA(Leu) + 5 Trp-tRNA(Trp) + 7 Met-tRNA(Met) + 2 Cys-tRNA(Cys) + 2 His-tRNA(His) + 17 Tyr-tRNA(Tyr) + 9 Ala-tRNA(Ala) + 8 Asn-tRNA(Asn) + 11 Gln-tRNA(Gln) + 9 Gly-tRNA(Gly) + 13 Lys-tRNA(Lys) + 19 Phe-tRNA(Phe) + 6 Pro-tRNA(Pro) + 16 Ser-tRNA(Ser) + 13 Thr-tRNA(Thr) + 7 Asp-tRNA(Asp) + 8 s_0428 + 3 s_0748 -> 882 H+ + 441 ADP + 882 phosphate + 441 GDP + 12 tRNA(Val), cytoplasmic + 26 tRNA(Ile), cytoplasmic + 27 tRNA(Leu), cytoplasmic + 5 tRNA(Trp), cytoplasmic + 7 tRNA(Met), cytoplasmic + 2 tRNA(Cys), cytoplasmic + 2 tRNA(His), cytoplasmic + 17 tRNA(Tyr), cytoplasmic + 9 tRNA(Ala), cytoplasmic + 8 tRNA(Asn), cytoplasmic + 11 tRNA(Gln), cytoplasmic + 9 tRNA(Gly), cytoplasmic + 13 tRNA(Lys), cytoplasmic + 19 tRNA(Phe), cytoplasmic + 6 tRNA(Pro), cytoplasmic + 16 tRNA(Ser), cytoplasmic + 13 tRNA(Thr), cytoplasmic + 7 tRNA(Asp), cytoplasmic + 8 s_1583 + 3 s_1591 + KLMA 70091 peptide in the cytoplasm. r_KLMA_70091_peptide_translation, no gene assigned.
- 587 ATP + 1174 H2O + 587 GTP + 12 Val-tRNA(Val) + 12 Ile-tRNA(Ile) + 35 Leu-tRNA(Leu) + 3 Trp-tRNA(Trp) + 2 Met-tRNA(Met) + 4 Cys-tRNA(Cys) + His-tRNA(His) + 15 Tyr-tRNA(Tyr) + 31 Ala-tRNA(Ala) + 13 Asn-tRNA(Asn) + 14 Gln-tRNA(Gln) + 14 Gly-tRNA(Gly) + 27 Lys-tRNA(Lys) + 12 Phe-tRNA(Phe) + 4 Pro-tRNA(Pro) + 28 Ser-tRNA(Ser) + 8 Thr-tRNA(Thr) + 20 Asp-tRNA(Asp) + 10 s_0428 + 28 s_0748 -> 1174 H+ + 587 ADP + 1174 phosphate + 587 GDP + 12 tRNA(Val), cytoplasmic + 12 tRNA(Ile), cytoplasmic + 35 tRNA(Leu), cytoplasmic + 3 tRNA(Trp), cytoplasmic + 2 tRNA(Met), cytoplasmic + 4 tRNA(Cys), cytoplasmic + tRNA(His), cytoplasmic + 15 tRNA(Tyr), cytoplasmic + 31 tRNA(Ala), cytoplasmic + 13 tRNA(Asn), cytoplasmic + 14 tRNA(Gln), cytoplasmic + 14 tRNA(Gly), cytoplasmic + 27 tRNA(Lys), cytoplasmic + 12 tRNA(Phe), cytoplasmic + 4 tRNA(Pro), cytoplasmic + 28 tRNA(Ser), cytoplasmic + 8 tRNA(Thr), cytoplasmic + 20 tRNA(Asp), cytoplasmic + 10 s_1583 + 28 s_1591 + KLMA 70106 peptide in the cytoplasm. r_KLMA_70106_peptide_translation, no gene assigned.
- 403 ATP + 806 H2O + 403 GTP + 11 Val-tRNA(Val) + 8 Ile-tRNA(Ile) + 20 Leu-tRNA(Leu) + 3 Trp-tRNA(Trp) + 9 Met-tRNA(Met) + 6 Cys-tRNA(Cys) + 6 His-tRNA(His) + 8 Tyr-tRNA(Tyr) + 11 Ala-tRNA(Ala) + 9 Asn-tRNA(Asn) + 6 Gln-tRNA(Gln) + 12 Gly-tRNA(Gly) + 17 Lys-tRNA(Lys) + 10 Phe-tRNA(Phe) + 11 Pro-tRNA(Pro) + 13 Ser-tRNA(Ser) + 10 Thr-tRNA(Thr) + 11 Asp-tRNA(Asp) + 7 s_0428 + 13 s_0748 -> 806 H+ + 403 ADP + 806 phosphate + 403 GDP + 11 tRNA(Val), cytoplasmic + 8 tRNA(Ile), cytoplasmic + 20 tRNA(Leu), cytoplasmic + 3 tRNA(Trp), cytoplasmic + 9 tRNA(Met), cytoplasmic + 6 tRNA(Cys), cytoplasmic + 6 tRNA(His), cytoplasmic + 8 tRNA(Tyr), cytoplasmic + 11 tRNA(Ala), cytoplasmic + 9 tRNA(Asn), cytoplasmic + 6 tRNA(Gln), cytoplasmic + 12 tRNA(Gly), cytoplasmic + 17 tRNA(Lys), cytoplasmic + 10 tRNA(Phe), cytoplasmic + 11 tRNA(Pro), cytoplasmic + 13 tRNA(Ser), cytoplasmic + 10 tRNA(Thr), cytoplasmic + 11 tRNA(Asp), cytoplasmic + 7 s_1583 + 13 s_1591 + KLMA 70117 peptide in the cytoplasm. r_KLMA_70117_peptide_translation, no gene assigned.
- 1617 ATP + 3234 H2O + 1617 GTP + 54 Val-tRNA(Val) + 61 Ile-tRNA(Ile) + 115 Leu-tRNA(Leu) + 3 Trp-tRNA(Trp) + 15 Met-tRNA(Met) + 7 Cys-tRNA(Cys) + 19 His-tRNA(His) + 20 Tyr-tRNA(Tyr) + 60 Ala-tRNA(Ala) + 47 Asn-tRNA(Asn) + 31 Gln-tRNA(Gln) + 30 Gly-tRNA(Gly) + 64 Lys-tRNA(Lys) + 26 Phe-tRNA(Phe) + 29 Pro-tRNA(Pro) + 74 Ser-tRNA(Ser) + 37 Thr-tRNA(Thr) + 51 Asp-tRNA(Asp) + 25 s_0428 + 40 s_0748 -> 3234 H+ + 1617 ADP + 3234 phosphate + 1617 GDP + 54 tRNA(Val), cytoplasmic + 61 tRNA(Ile), cytoplasmic + 115 tRNA(Leu), cytoplasmic + 3 tRNA(Trp), cytoplasmic + 15 tRNA(Met), cytoplasmic + 7 tRNA(Cys), cytoplasmic + 19 tRNA(His), cytoplasmic + 20 tRNA(Tyr), cytoplasmic + 60 tRNA(Ala), cytoplasmic + 47 tRNA(Asn), cytoplasmic + 31 tRNA(Gln), cytoplasmic + 30 tRNA(Gly), cytoplasmic + 64 tRNA(Lys), cytoplasmic + 26 tRNA(Phe), cytoplasmic + 29 tRNA(Pro), cytoplasmic + 74 tRNA(Ser), cytoplasmic + 37 tRNA(Thr), cytoplasmic + 51 tRNA(Asp), cytoplasmic + 25 s_1583 + 40 s_1591 + KLMA 70137 peptide in the cytoplasm. r_KLMA_70137_peptide_translation, no gene assigned.
- 1591 ATP + 3182 H2O + 1591 GTP + 44 Val-tRNA(Val) + 67 Ile-tRNA(Ile) + 77 Leu-tRNA(Leu) + 8 Trp-tRNA(Trp) + 21 Met-tRNA(Met) + 16 Cys-tRNA(Cys) + 16 His-tRNA(His) + 27 Tyr-tRNA(Tyr) + 36 Ala-tRNA(Ala) + 41 Asn-tRNA(Asn) + 47 Gln-tRNA(Gln) + 20 Gly-tRNA(Gly) + 65 Lys-tRNA(Lys) + 40 Phe-tRNA(Phe) + 20 Pro-tRNA(Pro) + 47 Ser-tRNA(Ser) + 46 Thr-tRNA(Thr) + 52 Asp-tRNA(Asp) + 35 s_0428 + 70 s_0748 -> 3182 H+ + 1591 ADP + 3182 phosphate + 1591 GDP + 44 tRNA(Val), cytoplasmic + 67 tRNA(Ile), cytoplasmic + 77 tRNA(Leu), cytoplasmic + 8 tRNA(Trp), cytoplasmic + 21 tRNA(Met), cytoplasmic + 16 tRNA(Cys), cytoplasmic + 16 tRNA(His), cytoplasmic + 27 tRNA(Tyr), cytoplasmic + 36 tRNA(Ala), cytoplasmic + 41 tRNA(Asn), cytoplasmic + 47 tRNA(Gln), cytoplasmic + 20 tRNA(Gly), cytoplasmic + 65 tRNA(Lys), cytoplasmic + 40 tRNA(Phe), cytoplasmic + 20 tRNA(Pro), cytoplasmic + 47 tRNA(Ser), cytoplasmic + 46 tRNA(Thr), cytoplasmic + 52 tRNA(Asp), cytoplasmic + 35 s_1583 + 70 s_1591 + KLMA 70168 peptide in the cytoplasm. r_KLMA_70168_peptide_translation, no gene assigned.
- 1113 ATP + 2226 H2O + 1113 GTP + 19 Val-tRNA(Val) + 34 Ile-tRNA(Ile) + 49 Leu-tRNA(Leu) + 12 Trp-tRNA(Trp) + 15 Met-tRNA(Met) + 3 Cys-tRNA(Cys) + 13 His-tRNA(His) + 28 Tyr-tRNA(Tyr) + 32 Ala-tRNA(Ala) + 22 Asn-tRNA(Asn) + 15 Gln-tRNA(Gln) + 48 Gly-tRNA(Gly) + 41 Lys-tRNA(Lys) + 29 Phe-tRNA(Phe) + 35 Pro-tRNA(Pro) + 25 Ser-tRNA(Ser) + 36 Thr-tRNA(Thr) + 39 Asp-tRNA(Asp) + 19 s_0428 + 42 s_0748 -> 2226 H+ + 1113 ADP + 2226 phosphate + 1113 GDP + 19 tRNA(Val), cytoplasmic + 34 tRNA(Ile), cytoplasmic + 49 tRNA(Leu), cytoplasmic + 12 tRNA(Trp), cytoplasmic + 15 tRNA(Met), cytoplasmic + 3 tRNA(Cys), cytoplasmic + 13 tRNA(His), cytoplasmic + 28 tRNA(Tyr), cytoplasmic + 32 tRNA(Ala), cytoplasmic + 22 tRNA(Asn), cytoplasmic + 15 tRNA(Gln), cytoplasmic + 48 tRNA(Gly), cytoplasmic + 41 tRNA(Lys), cytoplasmic + 29 tRNA(Phe), cytoplasmic + 35 tRNA(Pro), cytoplasmic + 25 tRNA(Ser), cytoplasmic + 36 tRNA(Thr), cytoplasmic + 39 tRNA(Asp), cytoplasmic + 19 s_1583 + 42 s_1591 + KLMA 70241 peptide in the cytoplasm. r_KLMA_70241_peptide_translation, no gene assigned.
- 605 ATP + 1210 H2O + 605 GTP + 23 Val-tRNA(Val) + 17 Ile-tRNA(Ile) + 25 Leu-tRNA(Leu) + 15 Trp-tRNA(Trp) + 2 Met-tRNA(Met) + 5 Cys-tRNA(Cys) + 14 His-tRNA(His) + 6 Tyr-tRNA(Tyr) + 29 Ala-tRNA(Ala) + 15 Asn-tRNA(Asn) + 11 Gln-tRNA(Gln) + 18 Gly-tRNA(Gly) + 15 Lys-tRNA(Lys) + 6 Phe-tRNA(Phe) + 10 Pro-tRNA(Pro) + 25 Ser-tRNA(Ser) + 21 Thr-tRNA(Thr) + 18 Asp-tRNA(Asp) + 9 s_0428 + 18 s_0748 -> 1210 H+ + 605 ADP + 1210 phosphate + 605 GDP + 23 tRNA(Val), cytoplasmic + 17 tRNA(Ile), cytoplasmic + 25 tRNA(Leu), cytoplasmic + 15 tRNA(Trp), cytoplasmic + 2 tRNA(Met), cytoplasmic + 5 tRNA(Cys), cytoplasmic + 14 tRNA(His), cytoplasmic + 6 tRNA(Tyr), cytoplasmic + 29 tRNA(Ala), cytoplasmic + 15 tRNA(Asn), cytoplasmic + 11 tRNA(Gln), cytoplasmic + 18 tRNA(Gly), cytoplasmic + 15 tRNA(Lys), cytoplasmic + 6 tRNA(Phe), cytoplasmic + 10 tRNA(Pro), cytoplasmic + 25 tRNA(Ser), cytoplasmic + 21 tRNA(Thr), cytoplasmic + 18 tRNA(Asp), cytoplasmic + 9 s_1583 + 18 s_1591 + KLMA 70250 peptide in the cytoplasm. r_KLMA_70250_peptide_translation, no gene assigned.
- 867 ATP + 1734 H2O + 867 GTP + 18 Val-tRNA(Val) + 23 Ile-tRNA(Ile) + 41 Leu-tRNA(Leu) + 4 Trp-tRNA(Trp) + 11 Met-tRNA(Met) + 2 Cys-tRNA(Cys) + 3 His-tRNA(His) + 12 Tyr-tRNA(Tyr) + 35 Ala-tRNA(Ala) + 17 Asn-tRNA(Asn) + 16 Gln-tRNA(Gln) + 30 Gly-tRNA(Gly) + 40 Lys-tRNA(Lys) + 14 Phe-tRNA(Phe) + 19 Pro-tRNA(Pro) + 26 Ser-tRNA(Ser) + 34 Thr-tRNA(Thr) + 29 Asp-tRNA(Asp) + 19 s_0428 + 40 s_0748 -> 1734 H+ + 867 ADP + 1734 phosphate + 867 GDP + 18 tRNA(Val), cytoplasmic + 23 tRNA(Ile), cytoplasmic + 41 tRNA(Leu), cytoplasmic + 4 tRNA(Trp), cytoplasmic + 11 tRNA(Met), cytoplasmic + 2 tRNA(Cys), cytoplasmic + 3 tRNA(His), cytoplasmic + 12 tRNA(Tyr), cytoplasmic + 35 tRNA(Ala), cytoplasmic + 17 tRNA(Asn), cytoplasmic + 16 tRNA(Gln), cytoplasmic + 30 tRNA(Gly), cytoplasmic + 40 tRNA(Lys), cytoplasmic + 14 tRNA(Phe), cytoplasmic + 19 tRNA(Pro), cytoplasmic + 26 tRNA(Ser), cytoplasmic + 34 tRNA(Thr), cytoplasmic + 29 tRNA(Asp), cytoplasmic + 19 s_1583 + 40 s_1591 + KLMA 70279 peptide in the cytoplasm. r_KLMA_70279_peptide_translation, no gene assigned.
- 869 ATP + 1738 H2O + 869 GTP + 32 Val-tRNA(Val) + 34 Ile-tRNA(Ile) + 38 Leu-tRNA(Leu) + 2 Trp-tRNA(Trp) + 13 Met-tRNA(Met) + 9 Cys-tRNA(Cys) + 7 His-tRNA(His) + 19 Tyr-tRNA(Tyr) + 19 Ala-tRNA(Ala) + 19 Asn-tRNA(Asn) + 15 Gln-tRNA(Gln) + 17 Gly-tRNA(Gly) + 21 Lys-tRNA(Lys) + 28 Phe-tRNA(Phe) + 22 Pro-tRNA(Pro) + 32 Ser-tRNA(Ser) + 20 Thr-tRNA(Thr) + 31 Asp-tRNA(Asp) + 19 s_0428 + 37 s_0748 -> 1738 H+ + 869 ADP + 1738 phosphate + 869 GDP + 32 tRNA(Val), cytoplasmic + 34 tRNA(Ile), cytoplasmic + 38 tRNA(Leu), cytoplasmic + 2 tRNA(Trp), cytoplasmic + 13 tRNA(Met), cytoplasmic + 9 tRNA(Cys), cytoplasmic + 7 tRNA(His), cytoplasmic + 19 tRNA(Tyr), cytoplasmic + 19 tRNA(Ala), cytoplasmic + 19 tRNA(Asn), cytoplasmic + 15 tRNA(Gln), cytoplasmic + 17 tRNA(Gly), cytoplasmic + 21 tRNA(Lys), cytoplasmic + 28 tRNA(Phe), cytoplasmic + 22 tRNA(Pro), cytoplasmic + 32 tRNA(Ser), cytoplasmic + 20 tRNA(Thr), cytoplasmic + 31 tRNA(Asp), cytoplasmic + 19 s_1583 + 37 s_1591 + KLMA 70367 peptide in the cytoplasm. r_KLMA_70367_peptide_translation, no gene assigned.
- 787 ATP + 1574 H2O + 787 GTP + 21 Val-tRNA(Val) + 24 Ile-tRNA(Ile) + 38 Leu-tRNA(Leu) + 6 Trp-tRNA(Trp) + 15 Met-tRNA(Met) + 2 Cys-tRNA(Cys) + 10 His-tRNA(His) + 20 Tyr-tRNA(Tyr) + 34 Ala-tRNA(Ala) + 16 Asn-tRNA(Asn) + 15 Gln-tRNA(Gln) + 23 Gly-tRNA(Gly) + 27 Lys-tRNA(Lys) + 19 Phe-tRNA(Phe) + 16 Pro-tRNA(Pro) + 20 Ser-tRNA(Ser) + 21 Thr-tRNA(Thr) + 19 Asp-tRNA(Asp) + 19 s_0428 + 28 s_0748 -> 1574 H+ + 787 ADP + 1574 phosphate + 787 GDP + 21 tRNA(Val), cytoplasmic + 24 tRNA(Ile), cytoplasmic + 38 tRNA(Leu), cytoplasmic + 6 tRNA(Trp), cytoplasmic + 15 tRNA(Met), cytoplasmic + 2 tRNA(Cys), cytoplasmic + 10 tRNA(His), cytoplasmic + 20 tRNA(Tyr), cytoplasmic + 34 tRNA(Ala), cytoplasmic + 16 tRNA(Asn), cytoplasmic + 15 tRNA(Gln), cytoplasmic + 23 tRNA(Gly), cytoplasmic + 27 tRNA(Lys), cytoplasmic + 19 tRNA(Phe), cytoplasmic + 16 tRNA(Pro), cytoplasmic + 20 tRNA(Ser), cytoplasmic + 21 tRNA(Thr), cytoplasmic + 19 tRNA(Asp), cytoplasmic + 19 s_1583 + 28 s_1591 + KLMA 70378 peptide in the cytoplasm. r_KLMA_70378_peptide_translation, no gene assigned.
- 1915 ATP + 3830 H2O + 1915 GTP + 63 Val-tRNA(Val) + 65 Ile-tRNA(Ile) + 114 Leu-tRNA(Leu) + Trp-tRNA(Trp) + 11 Met-tRNA(Met) + 14 Cys-tRNA(Cys) + 31 His-tRNA(His) + 19 Tyr-tRNA(Tyr) + 66 Ala-tRNA(Ala) + 44 Asn-tRNA(Asn) + 40 Gln-tRNA(Gln) + 37 Gly-tRNA(Gly) + 60 Lys-tRNA(Lys) + 43 Phe-tRNA(Phe) + 41 Pro-tRNA(Pro) + 97 Ser-tRNA(Ser) + 50 Thr-tRNA(Thr) + 58 Asp-tRNA(Asp) + 29 s_0428 + 74 s_0748 -> 3830 H+ + 1915 ADP + 3830 phosphate + 1915 GDP + 63 tRNA(Val), cytoplasmic + 65 tRNA(Ile), cytoplasmic + 114 tRNA(Leu), cytoplasmic + tRNA(Trp), cytoplasmic + 11 tRNA(Met), cytoplasmic + 14 tRNA(Cys), cytoplasmic + 31 tRNA(His), cytoplasmic + 19 tRNA(Tyr), cytoplasmic + 66 tRNA(Ala), cytoplasmic + 44 tRNA(Asn), cytoplasmic + 40 tRNA(Gln), cytoplasmic + 37 tRNA(Gly), cytoplasmic + 60 tRNA(Lys), cytoplasmic + 43 tRNA(Phe), cytoplasmic + 41 tRNA(Pro), cytoplasmic + 97 tRNA(Ser), cytoplasmic + 50 tRNA(Thr), cytoplasmic + 58 tRNA(Asp), cytoplasmic + 29 s_1583 + 74 s_1591 + KLMA 70400 peptide in the cytoplasm. r_KLMA_70400_peptide_translation, no gene assigned.
- 667 ATP + 1334 H2O + 667 GTP + 15 Val-tRNA(Val) + 11 Ile-tRNA(Ile) + 24 Leu-tRNA(Leu) + 18 Met-tRNA(Met) + Cys-tRNA(Cys) + His-tRNA(His) + 10 Tyr-tRNA(Tyr) + 46 Ala-tRNA(Ala) + 20 Asn-tRNA(Asn) + 10 Gln-tRNA(Gln) + 26 Gly-tRNA(Gly) + 32 Lys-tRNA(Lys) + 10 Phe-tRNA(Phe) + 17 Pro-tRNA(Pro) + 30 Ser-tRNA(Ser) + 8 Thr-tRNA(Thr) + 20 Asp-tRNA(Asp) + 5 s_0428 + 29 s_0748 -> 1334 H+ + 667 ADP + 1334 phosphate + 667 GDP + 15 tRNA(Val), cytoplasmic + 11 tRNA(Ile), cytoplasmic + 24 tRNA(Leu), cytoplasmic + 18 tRNA(Met), cytoplasmic + tRNA(Cys), cytoplasmic + tRNA(His), cytoplasmic + 10 tRNA(Tyr), cytoplasmic + 46 tRNA(Ala), cytoplasmic + 20 tRNA(Asn), cytoplasmic + 10 tRNA(Gln), cytoplasmic + 26 tRNA(Gly), cytoplasmic + 32 tRNA(Lys), cytoplasmic + 10 tRNA(Phe), cytoplasmic + 17 tRNA(Pro), cytoplasmic + 30 tRNA(Ser), cytoplasmic + 8 tRNA(Thr), cytoplasmic + 20 tRNA(Asp), cytoplasmic + 5 s_1583 + 29 s_1591 + KLMA 80036 peptide in the cytoplasm. r_KLMA_80036_peptide_translation, no gene assigned.
- 187 ATP + 374 H2O + 187 GTP + 11 Val-tRNA(Val) + 6 Ile-tRNA(Ile) + 8 Leu-tRNA(Leu) + Trp-tRNA(Trp) + 3 Met-tRNA(Met) + 2 Cys-tRNA(Cys) + His-tRNA(His) + 5 Tyr-tRNA(Tyr) + 13 Ala-tRNA(Ala) + 3 Asn-tRNA(Asn) + 2 Gln-tRNA(Gln) + 6 Gly-tRNA(Gly) + 5 Lys-tRNA(Lys) + 3 Phe-tRNA(Phe) + 5 Pro-tRNA(Pro) + 7 Ser-tRNA(Ser) + 2 Thr-tRNA(Thr) + 4 Asp-tRNA(Asp) + 3 s_0428 + 3 s_0748 -> 374 H+ + 187 ADP + 374 phosphate + 187 GDP + 11 tRNA(Val), cytoplasmic + 6 tRNA(Ile), cytoplasmic + 8 tRNA(Leu), cytoplasmic + tRNA(Trp), cytoplasmic + 3 tRNA(Met), cytoplasmic + 2 tRNA(Cys), cytoplasmic + tRNA(His), cytoplasmic + 5 tRNA(Tyr), cytoplasmic + 13 tRNA(Ala), cytoplasmic + 3 tRNA(Asn), cytoplasmic + 2 tRNA(Gln), cytoplasmic + 6 tRNA(Gly), cytoplasmic + 5 tRNA(Lys), cytoplasmic + 3 tRNA(Phe), cytoplasmic + 5 tRNA(Pro), cytoplasmic + 7 tRNA(Ser), cytoplasmic + 2 tRNA(Thr), cytoplasmic + 4 tRNA(Asp), cytoplasmic + 3 s_1583 + 3 s_1591 + KLMA 80067 peptide in the cytoplasm. r_KLMA_80067_peptide_translation, no gene assigned.
- 1837 ATP + 3674 H2O + 1837 GTP + 64 Val-tRNA(Val) + 48 Ile-tRNA(Ile) + 94 Leu-tRNA(Leu) + 4 Trp-tRNA(Trp) + 29 Met-tRNA(Met) + 10 Cys-tRNA(Cys) + 22 His-tRNA(His) + 32 Tyr-tRNA(Tyr) + 73 Ala-tRNA(Ala) + 44 Asn-tRNA(Asn) + 62 Gln-tRNA(Gln) + 49 Gly-tRNA(Gly) + 38 Lys-tRNA(Lys) + 36 Phe-tRNA(Phe) + 75 Pro-tRNA(Pro) + 55 Ser-tRNA(Ser) + 52 Thr-tRNA(Thr) + 44 Asp-tRNA(Asp) + 41 s_0428 + 46 s_0748 -> 3674 H+ + 1837 ADP + 3674 phosphate + 1837 GDP + 64 tRNA(Val), cytoplasmic + 48 tRNA(Ile), cytoplasmic + 94 tRNA(Leu), cytoplasmic + 4 tRNA(Trp), cytoplasmic + 29 tRNA(Met), cytoplasmic + 10 tRNA(Cys), cytoplasmic + 22 tRNA(His), cytoplasmic + 32 tRNA(Tyr), cytoplasmic + 73 tRNA(Ala), cytoplasmic + 44 tRNA(Asn), cytoplasmic + 62 tRNA(Gln), cytoplasmic + 49 tRNA(Gly), cytoplasmic + 38 tRNA(Lys), cytoplasmic + 36 tRNA(Phe), cytoplasmic + 75 tRNA(Pro), cytoplasmic + 55 tRNA(Ser), cytoplasmic + 52 tRNA(Thr), cytoplasmic + 44 tRNA(Asp), cytoplasmic + 41 s_1583 + 46 s_1591 + KLMA 80155 peptide in the cytoplasm. r_KLMA_80155_peptide_translation, no gene assigned.
- 823 ATP + 1646 H2O + 823 GTP + 25 Val-tRNA(Val) + 23 Ile-tRNA(Ile) + 26 Leu-tRNA(Leu) + 6 Met-tRNA(Met) + 10 Cys-tRNA(Cys) + 8 His-tRNA(His) + 12 Tyr-tRNA(Tyr) + 24 Ala-tRNA(Ala) + 15 Asn-tRNA(Asn) + 20 Gln-tRNA(Gln) + 53 Gly-tRNA(Gly) + 37 Lys-tRNA(Lys) + 16 Phe-tRNA(Phe) + 24 Pro-tRNA(Pro) + 25 Ser-tRNA(Ser) + 11 Thr-tRNA(Thr) + 24 Asp-tRNA(Asp) + 17 s_0428 + 35 s_0748 -> 1646 H+ + 823 ADP + 1646 phosphate + 823 GDP + 25 tRNA(Val), cytoplasmic + 23 tRNA(Ile), cytoplasmic + 26 tRNA(Leu), cytoplasmic + 6 tRNA(Met), cytoplasmic + 10 tRNA(Cys), cytoplasmic + 8 tRNA(His), cytoplasmic + 12 tRNA(Tyr), cytoplasmic + 24 tRNA(Ala), cytoplasmic + 15 tRNA(Asn), cytoplasmic + 20 tRNA(Gln), cytoplasmic + 53 tRNA(Gly), cytoplasmic + 37 tRNA(Lys), cytoplasmic + 16 tRNA(Phe), cytoplasmic + 24 tRNA(Pro), cytoplasmic + 25 tRNA(Ser), cytoplasmic + 11 tRNA(Thr), cytoplasmic + 24 tRNA(Asp), cytoplasmic + 17 s_1583 + 35 s_1591 + KLMA 80173 peptide in the cytoplasm. r_KLMA_80173_peptide_translation, no gene assigned.
- 869 ATP + 1738 H2O + 869 GTP + 20 Val-tRNA(Val) + 14 Ile-tRNA(Ile) + 27 Leu-tRNA(Leu) + 6 Trp-tRNA(Trp) + 5 Met-tRNA(Met) + Cys-tRNA(Cys) + 9 His-tRNA(His) + 9 Tyr-tRNA(Tyr) + 63 Ala-tRNA(Ala) + 16 Asn-tRNA(Asn) + 10 Gln-tRNA(Gln) + 14 Gly-tRNA(Gly) + 58 Lys-tRNA(Lys) + 20 Phe-tRNA(Phe) + 16 Pro-tRNA(Pro) + 25 Ser-tRNA(Ser) + 14 Thr-tRNA(Thr) + 36 Asp-tRNA(Asp) + 24 s_0428 + 47 s_0748 -> 1738 H+ + 869 ADP + 1738 phosphate + 869 GDP + 20 tRNA(Val), cytoplasmic + 14 tRNA(Ile), cytoplasmic + 27 tRNA(Leu), cytoplasmic + 6 tRNA(Trp), cytoplasmic + 5 tRNA(Met), cytoplasmic + tRNA(Cys), cytoplasmic + 9 tRNA(His), cytoplasmic + 9 tRNA(Tyr), cytoplasmic + 63 tRNA(Ala), cytoplasmic + 16 tRNA(Asn), cytoplasmic + 10 tRNA(Gln), cytoplasmic + 14 tRNA(Gly), cytoplasmic + 58 tRNA(Lys), cytoplasmic + 20 tRNA(Phe), cytoplasmic + 16 tRNA(Pro), cytoplasmic + 25 tRNA(Ser), cytoplasmic + 14 tRNA(Thr), cytoplasmic + 36 tRNA(Asp), cytoplasmic + 24 s_1583 + 47 s_1591 + KLMA 80181 peptide in the cytoplasm. r_KLMA_80181_peptide_translation, no gene assigned.
- 613 ATP + 1226 H2O + 613 GTP + 24 Val-tRNA(Val) + 23 Ile-tRNA(Ile) + 36 Leu-tRNA(Leu) + 4 Trp-tRNA(Trp) + 8 Met-tRNA(Met) + 3 Cys-tRNA(Cys) + 4 His-tRNA(His) + 17 Tyr-tRNA(Tyr) + 16 Ala-tRNA(Ala) + 16 Asn-tRNA(Asn) + 9 Gln-tRNA(Gln) + 25 Gly-tRNA(Gly) + 18 Lys-tRNA(Lys) + 28 Phe-tRNA(Phe) + 9 Pro-tRNA(Pro) + 20 Ser-tRNA(Ser) + 21 Thr-tRNA(Thr) + 8 Asp-tRNA(Asp) + 10 s_0428 + 7 s_0748 -> 1226 H+ + 613 ADP + 1226 phosphate + 613 GDP + 24 tRNA(Val), cytoplasmic + 23 tRNA(Ile), cytoplasmic + 36 tRNA(Leu), cytoplasmic + 4 tRNA(Trp), cytoplasmic + 8 tRNA(Met), cytoplasmic + 3 tRNA(Cys), cytoplasmic + 4 tRNA(His), cytoplasmic + 17 tRNA(Tyr), cytoplasmic + 16 tRNA(Ala), cytoplasmic + 16 tRNA(Asn), cytoplasmic + 9 tRNA(Gln), cytoplasmic + 25 tRNA(Gly), cytoplasmic + 18 tRNA(Lys), cytoplasmic + 28 tRNA(Phe), cytoplasmic + 9 tRNA(Pro), cytoplasmic + 20 tRNA(Ser), cytoplasmic + 21 tRNA(Thr), cytoplasmic + 8 tRNA(Asp), cytoplasmic + 10 s_1583 + 7 s_1591 + KLMA 80182 peptide in the cytoplasm. r_KLMA_80182_peptide_translation, no gene assigned.
- 507 ATP + 1014 H2O + 507 GTP + 10 Val-tRNA(Val) + 17 Ile-tRNA(Ile) + 20 Leu-tRNA(Leu) + 3 Trp-tRNA(Trp) + 10 Met-tRNA(Met) + 2 Cys-tRNA(Cys) + 4 His-tRNA(His) + 9 Tyr-tRNA(Tyr) + 18 Ala-tRNA(Ala) + 17 Asn-tRNA(Asn) + 8 Gln-tRNA(Gln) + 8 Gly-tRNA(Gly) + 21 Lys-tRNA(Lys) + 10 Phe-tRNA(Phe) + 16 Pro-tRNA(Pro) + 18 Ser-tRNA(Ser) + 16 Thr-tRNA(Thr) + 13 Asp-tRNA(Asp) + 10 s_0428 + 23 s_0748 -> 1014 H+ + 507 ADP + 1014 phosphate + 507 GDP + 10 tRNA(Val), cytoplasmic + 17 tRNA(Ile), cytoplasmic + 20 tRNA(Leu), cytoplasmic + 3 tRNA(Trp), cytoplasmic + 10 tRNA(Met), cytoplasmic + 2 tRNA(Cys), cytoplasmic + 4 tRNA(His), cytoplasmic + 9 tRNA(Tyr), cytoplasmic + 18 tRNA(Ala), cytoplasmic + 17 tRNA(Asn), cytoplasmic + 8 tRNA(Gln), cytoplasmic + 8 tRNA(Gly), cytoplasmic + 21 tRNA(Lys), cytoplasmic + 10 tRNA(Phe), cytoplasmic + 16 tRNA(Pro), cytoplasmic + 18 tRNA(Ser), cytoplasmic + 16 tRNA(Thr), cytoplasmic + 13 tRNA(Asp), cytoplasmic + 10 s_1583 + 23 s_1591 + KLMA 80362 peptide in the cytoplasm. r_KLMA_80362_peptide_translation, no gene assigned.
- KLMA 10063 peptide -> KLMA 10063 translocate 1 in the cytoplasm. KLMA_10063 signal peptide recognition, no gene assigned.
- KLMA 10063 translocate 1 -> KLMA 10063 translocate 2 in the cytoplasm. KLMA_10063 signal peptide recognition, no gene assigned.
- 2 H2O + 2 GTP + KLMA 10063 translocate 2 -> H+ + 2 phosphate + 2 GDP + KLMA 10063 translocate 3 in the cytoplasm. Biding of KLMA_10063-SRPC-SRC to the translocator SEC61C SRCPC and SRC dissociation, no gene assigned.
- 2 H2O + 2 GTP + KLMA 10063 translocate 2 -> H+ + 2 phosphate + 2 GDP + KLMA 10063 translocate 3 in the cytoplasm. Biding of KLMA_10063-SRPC-SRC to the translocator SEC61C alternative SRCPC and SRC dissociation, no gene assigned.
- KLMA 10083 peptide -> KLMA 10083 folding in the cytoplasm. KLMA_10083 folding into c, no gene assigned.
- KLMA 10083 folding -> KLMA 10083 misfolding in the cytoplasm. KLMA_10083 Misfolding, no gene assigned.
- KLMA 10083 misfolding -> KLMA 10083 subunit in the cytoplasm. KLMA_10083 Misfolding, no gene assigned.
- 123 ATP + 123 H2O + KLMA 10083 subunit -> 123 H+ + 123 ADP + 123 phosphate + 7 L-glycine + 11 L-serine + L-glutamate + 3 L-glutamine + 8 L-alanine + 3 L-asparagine + 12 L-arginine + 8 L-threonine + 4 L-cysteine + 2 L-tryptophan + 4 L-methionine + 4 L-leucine + 2 L-valine + L-isoleucine + 11 L-lysine + 2 L-proline + 4 L-histidine + 5 L-phenylalanine + 4 L-tyrosine in the cytoplasm. r_KLMA_10083_subunit_degradation, no gene assigned.
- KLMA 10199 peptide -> KLMA 10199 folding in the cytoplasm. KLMA_10199 folding into c, no gene assigned.
- KLMA 10199 folding -> KLMA 10199 misfolding in the cytoplasm. KLMA_10199 Misfolding, no gene assigned.
- KLMA 10199 misfolding -> KLMA 10199 subunit in the cytoplasm. KLMA_10199 Misfolding, no gene assigned.
- 425 ATP + 425 H2O + KLMA 10199 subunit -> 425 H+ + 425 ADP + 425 phosphate + 64 L-glycine + 21 L-serine + 21 L-glutamate + 7 L-glutamine + 11 L-aspartate + 29 L-alanine + 5 L-asparagine + 33 L-arginine + 6 L-threonine + 2 L-cysteine + L-tryptophan + 8 L-methionine + 17 L-leucine + 26 L-valine + 19 L-isoleucine + 18 L-lysine + 15 L-proline + 7 L-histidine + 11 L-phenylalanine + 7 L-tyrosine in the cytoplasm. r_KLMA_10199_subunit_degradation, no gene assigned.
- KLMA 10275 peptide -> KLMA 10275 folding in the cytoplasm. KLMA_10275 folding into c, no gene assigned.
- KLMA 10275 folding -> KLMA 10275 misfolding in the cytoplasm. KLMA_10275 Misfolding, no gene assigned.
- KLMA 10275 misfolding -> KLMA 10275 subunit in the cytoplasm. KLMA_10275 Misfolding, no gene assigned.
- 685 ATP + 685 H2O + KLMA 10275 subunit -> 685 H+ + 685 ADP + 685 phosphate + 29 L-glycine + 38 L-serine + 41 L-glutamate + 18 L-glutamine + 33 L-aspartate + 24 L-alanine + 33 L-asparagine + 22 L-arginine + 29 L-threonine + 8 L-cysteine + 7 L-tryptophan + 17 L-methionine + 43 L-leucine + 23 L-valine + 31 L-isoleucine + 44 L-lysine + 30 L-proline + 15 L-histidine + 26 L-phenylalanine + 17 L-tyrosine in the cytoplasm. r_KLMA_10275_subunit_degradation, no gene assigned.
- KLMA 10286 peptide -> KLMA 10286 folding in the cytoplasm. KLMA_10286 folding into c, no gene assigned.
- KLMA 10286 folding -> KLMA 10286 misfolding in the cytoplasm. KLMA_10286 Misfolding, no gene assigned.
- KLMA 10286 misfolding -> KLMA 10286 subunit in the cytoplasm. KLMA_10286 Misfolding, no gene assigned.
- 556 ATP + 556 H2O + KLMA 10286 subunit -> 556 H+ + 556 ADP + 556 phosphate + 24 L-glycine + 35 L-serine + 30 L-glutamate + 20 L-glutamine + 34 L-aspartate + 30 L-alanine + 15 L-asparagine + 30 L-arginine + 19 L-threonine + 11 L-methionine + 49 L-leucine + 31 L-valine + 29 L-isoleucine + 24 L-lysine + 19 L-proline + 4 L-histidine + 13 L-phenylalanine + 12 L-tyrosine in the cytoplasm. r_KLMA_10286_subunit_degradation, no gene assigned.
- KLMA 10376 peptide -> KLMA 10376 folding in the cytoplasm. KLMA_10376 folding into c, no gene assigned.
- KLMA 10376 folding -> KLMA 10376 misfolding in the cytoplasm. KLMA_10376 Misfolding, no gene assigned.
- KLMA 10376 misfolding -> KLMA 10376 subunit in the cytoplasm. KLMA_10376 Misfolding, no gene assigned.
- 239 ATP + 239 H2O + KLMA 10376 subunit -> 239 H+ + 239 ADP + 239 phosphate + 10 L-glycine + 17 L-serine + 11 L-glutamate + 13 L-glutamine + 3 L-aspartate + 23 L-alanine + 7 L-asparagine + 19 L-arginine + 11 L-threonine + 2 L-tryptophan + 2 L-methionine + 11 L-leucine + 12 L-valine + 7 L-isoleucine + 17 L-lysine + 5 L-proline + 4 L-histidine + 6 L-phenylalanine + 5 L-tyrosine in the cytoplasm. r_KLMA_10376_subunit_degradation, no gene assigned.
- KLMA 10503 peptide -> KLMA 10503 folding in the cytoplasm. KLMA_10503 folding into c, no gene assigned.
- KLMA 10503 folding -> KLMA 10503 misfolding in the cytoplasm. KLMA_10503 Misfolding, no gene assigned.
- KLMA 10503 misfolding -> KLMA 10503 subunit in the cytoplasm. KLMA_10503 Misfolding, no gene assigned.
- 920 ATP + 920 H2O + KLMA 10503 subunit -> 920 H+ + 920 ADP + 920 phosphate + 26 L-glycine + 79 L-serine + 52 L-glutamate + 21 L-glutamine + 49 L-aspartate + 32 L-alanine + 46 L-asparagine + 31 L-arginine + 42 L-threonine + 10 L-cysteine + 4 L-tryptophan + 11 L-methionine + 73 L-leucine + 40 L-valine + 43 L-isoleucine + 63 L-lysine + 34 L-proline + 18 L-histidine + 23 L-phenylalanine + 12 L-tyrosine in the cytoplasm. r_KLMA_10503_subunit_degradation, no gene assigned.
- KLMA 10507 peptide -> KLMA 10507 folding in the cytoplasm. KLMA_10507 folding into c, no gene assigned.
- KLMA 10507 folding -> KLMA 10507 misfolding in the cytoplasm. KLMA_10507 Misfolding, no gene assigned.
- KLMA 10507 misfolding -> KLMA 10507 subunit in the cytoplasm. KLMA_10507 Misfolding, no gene assigned.
- 302 ATP + 302 H2O + KLMA 10507 subunit -> 302 H+ + 302 ADP + 302 phosphate + 20 L-glycine + 17 L-serine + 13 L-glutamate + 10 L-glutamine + 16 L-aspartate + 20 L-alanine + 10 L-asparagine + 12 L-arginine + 11 L-threonine + 2 L-cysteine + 3 L-methionine + 29 L-leucine + 15 L-valine + 9 L-isoleucine + 15 L-lysine + 6 L-proline + 5 L-histidine + 5 L-phenylalanine + 16 L-tyrosine in the cytoplasm. r_KLMA_10507_subunit_degradation, no gene assigned.
- KLMA 10526 peptide -> KLMA 10526 folding in the cytoplasm. KLMA_10526 folding into c, no gene assigned.
- KLMA 10526 folding -> KLMA 10526 misfolding in the cytoplasm. KLMA_10526 Misfolding, no gene assigned.
- KLMA 10526 misfolding -> KLMA 10526 subunit in the cytoplasm. KLMA_10526 Misfolding, no gene assigned.
- 517 ATP + 517 H2O + KLMA 10526 subunit -> 517 H+ + 517 ADP + 517 phosphate + 20 L-glycine + 35 L-serine + 22 L-glutamate + 20 L-glutamine + 28 L-aspartate + 18 L-alanine + 15 L-asparagine + 18 L-arginine + 26 L-threonine + 6 L-cysteine + 3 L-tryptophan + 9 L-methionine + 38 L-leucine + 30 L-valine + 33 L-isoleucine + 40 L-lysine + 9 L-proline + 5 L-histidine + 14 L-phenylalanine + 10 L-tyrosine in the cytoplasm. r_KLMA_10526_subunit_degradation, no gene assigned.
- KLMA 10531 peptide -> KLMA 10531 folding in the cytoplasm. KLMA_10531 folding into c, no gene assigned.
- KLMA 10531 folding -> KLMA 10531 misfolding in the cytoplasm. KLMA_10531 Misfolding, no gene assigned.
- KLMA 10531 misfolding -> KLMA 10531 subunit in the cytoplasm. KLMA_10531 Misfolding, no gene assigned.